Pyrimidine catabolism in Salmonella enterica subsp enterica serovar Agona str SL483
Subsystem of AGORA2 Salmonella enterica subsp enterica serovar Agona str SL483, a genome-scale metabolic model of Salmonella enterica subsp enterica serovar Agona str SL483, version 2.01. It holds 16 reactions and 21 genes.

- 2-Deoxy-5-hydroxymethylcytidine-5-diphosphate + ATP <-> 2-Deoxy-5-hydroxymethylcytidine-5-triphosphate + ADP in the cytosol. ATP:2-deoxy-5-hydroxymethylcytidine-5-diphosphate phosphotransferase, encoded by WP_000963846.1.
- cytosine + H2O + H+ -> Ammonium + uracil in the cytosol. Cytosine Deaminase (EC 3.5.4.1), encoded by SEAG_RS16855 or WP_001180680.1. Rhea 20608; KEGG R00974; MetaNetX MNXR96927.
- phosphate + Uridine <-> alpha-D-Ribose 1-phosphate + uracil in the cytosol. Pyrimidine-Nucleoside Phosphorylase (Uracil) (EC 2.4.2.2, 2.4.2.3), encoded by SEAG_RS20060 or WP_000045169.1 or WP_001182428.1. Rhea 24391; KEGG R01876; MetaNetX MNXR103377.
- dCTP + 2 H2O -> dUMP + Ammonium + Diphosphate in the cytosol. dCTP aminohydrolase (dUMP-forming), encoded by SEAG_RS11240 or WP_000553527.1. MetaNetX MNXR93919.
- dUMP + H2O -> Deoxyuridine + phosphate in the cytosol. 5-Nucleotidase (dUMP) (EC 3.1.3.5, 3.1.3.89), encoded by (SEAG_RS20770 or SEAG_RS00480 or SEAG_RS02775) or SEAG_RS14705. Rhea 29358; KEGG R02102; MetaNetX MNXR102028.
- 5,6-dihydrouracil + H2O -> N-carbamoyl-beta-alaninate + H+ in the cytosol. Dihydropyrimidinase (5, 6-Dihydrouracil) (EC 3.5.2.2), encoded by SEAG_RS12665. Rhea 16124; KEGG R02269; MetaNetX MNXR97432.
- 5,6-dihydrothymine + H2O -> 3-Ureidoisobutyrate + H+ in the cytosol. Dihydropyrimidinase (Dihydrothymine) (EC 3.5.2.2), encoded by SEAG_RS12665. MetaNetX MNXR97433.
- dUTP + H2O -> dUMP + H+ + Diphosphate in the cytosol. DUTP Diphosphatase (EC 3.6.1.-, 3.6.1.23, 3.6.1.9), encoded by (SEAG_RS18865 or WP_000976078.1) or (WP_001747665.1 or WP_001281933.1 or SEAG_RS16225). Rhea 10251; KEGG R02100; MetaNetX MNXR97822.
- 5-Methylcytosine + H2O + H+ -> Ammonium + Thymine in the cytosol. 5-Methylcytosine aminohydrolase (EC 3.5.4.1), encoded by WP_001180680.1 or SEAG_RS16855. MetaNetX MNXR83288.
- phosphate + Thymidine <-> 2-Deoxy-D-ribose 1-phosphate + Thymine in the cytosol. Thymidine Phosphorylase (EC 2.4.2.2, 2.4.2.4), encoded by SEAG_RS23290 or WP_000477840.1. KEGG R01570; MetaNetX MNXR104887.
- H2O + UMP -> phosphate + Uridine in the cytosol. 5-Nucleotidase (UMP) (EC 3.1.3.5), encoded by SEAG_RS20770 or SEAG_RS00480 or SEAG_RS02775. Rhea 29362; KEGG R00963; MetaNetX MNXR102032.
- dCMP + H2O -> Deoxycytidine + phosphate in the cytosol. 5-Nucleotidase (dCMP) (EC 3.1.3.5, 3.1.3.89), encoded by SEAG_RS02775 or SEAG_RS20770 or SEAG_RS00480. Rhea 29366; KEGG R01664; MetaNetX MNXR102033.
- Deoxycytidine + H2O + H+ -> Deoxyuridine + Ammonium in the cytosol. Deoxycytidine Deaminase (EC 3.5.4.5), encoded by (WP_000553527.1 or SEAG_RS11240) or SEAG_RS03010. Rhea 13436; KEGG R02485; MetaNetX MNXR97207.
- CMP + H2O -> Cytidine + phosphate in the cytosol. 5-Nucleotidase (CMP) (EC 3.1.3.5, 3.1.3.91), encoded by SEAG_RS00480 or SEAG_RS20770 or SEAG_RS02775. Rhea 29370; KEGG R00511; MetaNetX MNXR102034.
- Cytidine + H2O + H+ -> Ammonium + Uridine in the cytosol. Cytidine Deaminase (EC 3.5.4.5), encoded by (SEAG_RS11240 or WP_000553527.1) or SEAG_RS03010. Rhea 16072; KEGG R01878; MetaNetX MNXR97039.
- dTMP + H2O -> phosphate + Thymidine in the cytosol. 5-Nucleotidase (dTMP) (EC 3.1.3.35, 3.1.3.5, 3.1.3.89), encoded by SEAG_RS02775 or SEAG_RS00480 or SEAG_RS20770. Rhea 11083; KEGG R01569; MetaNetX MNXR102035.

Genes: WP_000963846.1, SEAG_RS16855, WP_001180680.1, SEAG_RS11240, WP_000553527.1, SEAG_RS03010, SEAG_RS12665, SEAG_RS18865, WP_000976078.1, WP_001747665.1, WP_001281933.1, SEAG_RS16225, SEAG_RS20770, SEAG_RS00480, SEAG_RS02775, SEAG_RS14705, SEAG_RS20060, WP_000045169.1, WP_001182428.1, SEAG_RS23290, WP_000477840.1